A KEGG organism pathway
Organism: Leptospira weilii (Prokaryotes > Bacteria > Spirochaetota > Leptospira) (part 2 of 5)
Derived from the reference map by orthology, which does not show that the pathway is active here.

Reaction sequence 23:
Step 2: [Lipoyl-carrier protein E2]-N6-octanoyl-L-lysine <=> Enzyme N6-(dihydrolipoyl)lysine. [Lipoyl-carrier protein E2]-N6-octanoyl-L-lysine + [Fe-S] cluster scaffold protein carrying a [4Fe-4S]2+ cluster + 2 S-Adenosyl-L-methionine + 2 Reduced [2Fe-2S] ferredoxin + 8 H+ <=> Enzyme N6-(dihydrolipoyl)lysine + [Fe-S] cluster scaffold protein + 2 Hydrogen sulfide + 4 Fe2+ + 2 L-Methionine + 2 5'-Deoxyadenosine + 2 Oxidized [2Fe-2S] ferredoxin (R12423, EC 2.8.1.8). Catalysed by lipoyl synthase: lipA (FHG68_10345).
Step 3: From the substrate of step 1: Octanoyl-[acp] <=> [Glycine cleavage system H]-N6-octanoyl-L-lysine. Octanoyl-[acp] + Glycine cleavage system H <=> [Glycine cleavage system H]-N6-octanoyl-L-lysine + Acyl-carrier protein (R12428, EC 2.3.1.181). Catalysed by lipoyl(octanoyl) transferase: lipB.
Step 4: [Glycine cleavage system H]-N6-octanoyl-L-lysine <=> Dihydrolipoylprotein. [Glycine cleavage system H]-N6-octanoyl-L-lysine + [Fe-S] cluster scaffold protein carrying a [4Fe-4S]2+ cluster + 2 S-Adenosyl-L-methionine + 2 Reduced [2Fe-2S] ferredoxin + 8 H+ <=> Dihydrolipoylprotein + [Fe-S] cluster scaffold protein + 2 Hydrogen sulfide + 4 Fe2+ + 2 L-Methionine + 2 5'-Deoxyadenosine + 2 Oxidized [2Fe-2S] ferredoxin (R12424, EC 2.8.1.8). Catalysed by lipoyl synthase: lipA.

Reaction sequence 24:
Step 1: UDP-N-acetyl-alpha-D-glucosamine <=> UDP-2-acetamido-2,6-dideoxy-beta-L-arabino-hexos-4-ulose. UDP-N-acetyl-alpha-D-glucosamine <=> UDP-2-acetamido-2,6-dideoxy-beta-L-arabino-hexos-4-ulose + H2O (R09697, EC 4.2.1.115). Catalysed by UDP-N-acetylglucosamine 4,6-dehydratase: FHG68_08485.
Step 2: UDP-2-acetamido-2,6-dideoxy-beta-L-arabino-hexos-4-ulose <=> UDP-2-acetamido-2,6-dideoxy-beta-L-lyxo-4-hexulose (R12553, EC 1.1.1.367). Catalysed by UDP-2-acetamido-2,6-beta-L-arabino-hexul-4-ose reductase: FHG68_08490.
Step 3: UDP-2-acetamido-2,6-dideoxy-beta-L-lyxo-4-hexulose <=> UDP-2-acetamido-2,6-dideoxy-beta-L-talose. UDP-2-acetamido-2,6-dideoxy-beta-L-lyxo-4-hexulose + NADPH + H+ <=> UDP-2-acetamido-2,6-dideoxy-beta-L-talose + NADP+ (R12552, EC 1.1.1.367). Catalysed by UDP-2-acetamido-2,6-beta-L-arabino-hexul-4-ose reductase: FHG68_08490.
Step 4: UDP-2-acetamido-2,6-dideoxy-beta-L-talose <=> UDP-N-acetyl-beta-L-fucosamine (R10676, EC 5.1.3.28). Catalysed by UDP-N-acetyl-L-fucosamine synthase: FHG68_08495.

Reaction sequence 25:
Step 1: 5-(2-Hydroxyethyl)-4-methylthiazole <=> 4-Methyl-5-(2-phosphooxyethyl)thiazole. ATP + 5-(2-Hydroxyethyl)-4-methylthiazole <=> ADP + 4-Methyl-5-(2-phosphooxyethyl)thiazole (R04448, EC 2.7.1.50). Catalysed by hydroxyethylthiazole kinase: thiM (FHG68_15855).
Step 2: New starting compound: 4-Amino-5-hydroxymethyl-2-methylpyrimidine <=> 4-Amino-2-methyl-5-(phosphooxymethyl)pyrimidine. ATP + 4-Amino-5-hydroxymethyl-2-methylpyrimidine <=> ADP + 4-Amino-2-methyl-5-(phosphooxymethyl)pyrimidine (R03471, EC 2.7.1.49). Catalysed by hydroxymethylpyrimidine/phosphomethylpyrimidine kinase: thiD (FHG68_00590).
Step 3: 4-Amino-2-methyl-5-(phosphooxymethyl)pyrimidine <=> 4-Amino-5-hydroxymethyl-2-methylpyrimidine diphosphate. ATP + 4-Amino-2-methyl-5-(phosphooxymethyl)pyrimidine <=> ADP + 4-Amino-5-hydroxymethyl-2-methylpyrimidine diphosphate (R04509, EC 2.7.4.7). Catalysed by hydroxymethylpyrimidine/phosphomethylpyrimidine kinase: thiD.
Step 4: 4-Amino-5-hydroxymethyl-2-methylpyrimidine diphosphate + 4-Methyl-5-(2-phosphooxyethyl)thiazole <=> Thiamin monophosphate. 4-Amino-5-hydroxymethyl-2-methylpyrimidine diphosphate + 4-Methyl-5-(2-phosphooxyethyl)thiazole <=> Diphosphate + Thiamin monophosphate (R03223, EC 2.5.1.3). Catalysed by thiamine-phosphate pyrophosphorylase: FHG68_11580.

Reaction sequence 26:
Step 1: 3-Phospho-D-glycerate <=> 3-Phosphonooxypyruvate. 3-Phospho-D-glycerate + NAD+ <=> 3-Phosphonooxypyruvate + NADH + H+ (R01513, EC 1.1.1.95). Catalysed by D-3-phosphoglycerate dehydrogenase / 2-oxoglutarate reductase: FHG68_08430, serA (FHG68_11245).
Step 2: 3-Phosphonooxypyruvate <=> O-Phospho-L-serine. O-Phospho-L-serine + 2-Oxoglutarate <=> 3-Phosphonooxypyruvate + L-Glutamate (R04173, EC 2.6.1.52). Catalysed by phosphoserine aminotransferase: serC (FHG68_18095).
Step 3: O-Phospho-L-serine <=> L-Serine. O-Phospho-L-serine + H2O <=> L-Serine + Orthophosphate (R00582, EC 3.1.3.3). Catalysed by phosphoserine phosphatase: serB (FHG68_09490).

Reaction sequence 27:
Step 1: L-Glutamate <=> L-Glutamyl 5-phosphate. ATP + L-Glutamate <=> ADP + L-Glutamyl 5-phosphate (R00239, EC 2.7.2.11). Catalysed by glutamate 5-kinase: proB (FHG68_17110).
Step 2: L-Glutamyl 5-phosphate <=> L-Glutamate 5-semialdehyde. L-Glutamate 5-semialdehyde + Orthophosphate + NADP+ <=> L-Glutamyl 5-phosphate + NADPH + H+ (R03313, EC 1.2.1.41). Catalysed by glutamate-5-semialdehyde dehydrogenase: FHG68_17115.
Step 3: L-Glutamate 5-semialdehyde <=> (S)-1-Pyrroline-5-carboxylate. L-Glutamate 5-semialdehyde <=> (S)-1-Pyrroline-5-carboxylate + H2O (R03314). Non-enzymatic.
Step 4: (S)-1-Pyrroline-5-carboxylate <=> L-Proline. L-Proline + NADP+ <=> (S)-1-Pyrroline-5-carboxylate + NADPH + H+ (R01251, EC 1.5.1.2). Catalysed by pyrroline-5-carboxylate reductase: proC (FHG68_13160).

Reaction sequence 28:
Step 1: alpha-D-Glucose <=> alpha-D-Glucose 6-phosphate. ATP + alpha-D-Glucose <=> ADP + alpha-D-Glucose 6-phosphate (R01786, EC 2.7.1.2). Catalysed by glucokinase: FHG68_13905.
Step 2: alpha-D-Glucose 6-phosphate <=> D-Glucose 1-phosphate. D-Glucose 1-phosphate <=> alpha-D-Glucose 6-phosphate (R00959, EC 5.4.2.2). Catalysed by phosphoglucomutase: FHG68_09525.
Step 3: D-Glucose 1-phosphate <=> UDP-glucose. UTP + D-Glucose 1-phosphate <=> Diphosphate + UDP-glucose (R00289, EC 2.7.7.9). Catalysed by UTP--glucose-1-phosphate uridylyltransferase: FHG68_20120.

Reaction sequence 29:
Step 1: Phosphatidate <=> CDP-diacylglycerol. CTP + Phosphatidate <=> Diphosphate + CDP-diacylglycerol (R01799, EC 2.7.7.41). Catalysed by phosphatidate cytidylyltransferase: FHG68_05520.
Step 2: CDP-diacylglycerol <=> Phosphatidylserine. CDP-diacylglycerol + L-Serine <=> CMP + Phosphatidylserine (R01800, EC 2.7.8.8). Catalysed by CDP-diacylglycerol---serine O-phosphatidyltransferase: pssA (FHG68_06965).
Step 3: Phosphatidylserine <=> Phosphatidylethanolamine. Phosphatidylserine <=> Phosphatidylethanolamine + CO2 (R02055, EC 4.1.1.65). Catalysed by phosphatidylserine decarboxylase: psd (FHG68_12300).

Reaction sequence 30:
Step 1: Carbamoyl phosphate + L-Ornithine <=> L-Citrulline. Carbamoyl phosphate + L-Ornithine <=> Orthophosphate + L-Citrulline (R01398, EC 2.1.3.3). Catalysed by ornithine carbamoyltransferase: FHG68_06105.
Step 2: L-Citrulline + L-Aspartate <=> N-(L-Arginino)succinate. ATP + L-Citrulline + L-Aspartate <=> AMP + Diphosphate + N-(L-Arginino)succinate (R01954, EC 6.3.4.5). Catalysed by argininosuccinate synthase: FHG68_00835.
Step 3: N-(L-Arginino)succinate <=> L-Arginine + Fumarate. N-(L-Arginino)succinate <=> Fumarate + L-Arginine (R01086, EC 4.3.2.1). Catalysed by argininosuccinate lyase: argH (FHG68_09125).

Reaction sequence 31:
Step 1: GDP-mannose <=> GDP-4-dehydro-6-deoxy-D-mannose. Reaction R00888 (gmd), as in step 4 of reaction sequence 16.
Step 2: GDP-4-dehydro-6-deoxy-D-mannose <=> GDP-6-deoxy-D-mannose. GDP-6-deoxy-D-mannose + NAD+ <=> GDP-4-dehydro-6-deoxy-D-mannose + NADH + H+ (R03397, EC 1.1.1.281). Catalysed by GDP-4-dehydro-6-deoxy-D-mannose reductase: FHG68_01110, FHG68_08475. Alternatively: GDP-6-deoxy-D-mannose + NADP+ <=> GDP-4-dehydro-6-deoxy-D-mannose + NADPH + H+ (R03399, EC 1.1.1.281). Catalysed by GDP-4-dehydro-6-deoxy-D-mannose reductase: FHG68_01110, FHG68_08475.

Reaction sequence 32:
Step 1: L-Serine <=> O-Acetyl-L-serine. L-Serine + Acetyl-CoA <=> O-Acetyl-L-serine + CoA (R00586, EC 2.3.1.30). Catalysed by serine O-acetyltransferase: cysE (FHG68_00265).
Step 2: O-Acetyl-L-serine + Hydrogen sulfide <=> L-Cysteine. O-Acetyl-L-serine + Hydrogen sulfide <=> L-Cysteine + Acetate (R00897, EC 2.5.1.47). Catalysed by cysteine synthase: FHG68_08115, cysK (FHG68_08845).

Reaction sequence 33 (genes listed for only part of it):
Step 1: Palmitoyl-CoA <=> trans-Hexadec-2-enoyl-CoA. Palmitoyl-CoA + FAD <=> trans-Hexadec-2-enoyl-CoA + FADH2 (R01279, EC 1.3.8.7). Catalysed by acyl-CoA dehydrogenase: FHG68_11860, FHG68_15610, FHG68_16935, FHG68_18690.
Step 2: trans-Hexadec-2-enoyl-CoA <=> (S)-3-Hydroxyhexadecanoyl-CoA. Reaction R04738. No gene is listed for this step.
Step 3: (S)-3-Hydroxyhexadecanoyl-CoA <=> 3-Oxopalmitoyl-CoA. Reaction R04737. No gene is listed for this step.
Step 4: 3-Oxopalmitoyl-CoA <=> Tetradecanoyl-CoA + Acetyl-CoA. Tetradecanoyl-CoA + Acetyl-CoA <=> CoA + 3-Oxopalmitoyl-CoA (R03991, EC 2.3.1.16). Catalysed by acetyl-CoA acyltransferase: FHG68_06220.
Step 5: Tetradecanoyl-CoA <=> trans-Tetradec-2-enoyl-CoA. Tetradecanoyl-CoA + FAD <=> trans-Tetradec-2-enoyl-CoA + FADH2 (R03990, EC 1.3.8.7). Catalysed by acyl-CoA dehydrogenase: FHG68_11860, FHG68_15610, FHG68_16935, FHG68_18690.
Step 6: trans-Tetradec-2-enoyl-CoA <=> (S)-3-Hydroxytetradecanoyl-CoA. Reaction R04740. No gene is listed for this step.
Step 7: (S)-3-Hydroxytetradecanoyl-CoA <=> 3-Oxotetradecanoyl-CoA. Reaction R04739. No gene is listed for this step.
Step 8: 3-Oxotetradecanoyl-CoA <=> Lauroyl-CoA + Acetyl-CoA. Lauroyl-CoA + Acetyl-CoA <=> CoA + 3-Oxotetradecanoyl-CoA (R03858, EC 2.3.1.16). Catalysed by acetyl-CoA acyltransferase: FHG68_06220.
Step 9: Lauroyl-CoA <=> 2-trans-Dodecenoyl-CoA. Lauroyl-CoA + FAD <=> 2-trans-Dodecenoyl-CoA + FADH2 (R03857, EC 1.3.8.7). Catalysed by acyl-CoA dehydrogenase: FHG68_11860, FHG68_15610, FHG68_16935, FHG68_18690.
Step 10: 2-trans-Dodecenoyl-CoA <=> (S)-3-Hydroxydodecanoyl-CoA. Reaction R04170. No gene is listed for this step.
Step 11: (S)-3-Hydroxydodecanoyl-CoA <=> 3-Oxododecanoyl-CoA. Reaction R04741. No gene is listed for this step.
Step 12: 3-Oxododecanoyl-CoA <=> Decanoyl-CoA + Acetyl-CoA. Decanoyl-CoA + Acetyl-CoA <=> CoA + 3-Oxododecanoyl-CoA (R04742, EC 2.3.1.16). Catalysed by acetyl-CoA acyltransferase: FHG68_06220.
Step 13: Decanoyl-CoA <=> trans-Dec-2-enoyl-CoA. Decanoyl-CoA + FAD <=> trans-Dec-2-enoyl-CoA + FADH2 (R04754, EC 1.3.8.7). Catalysed by acyl-CoA dehydrogenase: FHG68_11860, FHG68_15610, FHG68_16935, FHG68_18690.
Step 14: trans-Dec-2-enoyl-CoA <=> (S)-Hydroxydecanoyl-CoA. Reaction R04744. No gene is listed for this step.
Step 15: (S)-Hydroxydecanoyl-CoA <=> 3-Oxodecanoyl-CoA. Reaction R04743. No gene is listed for this step.
Step 16: 3-Oxodecanoyl-CoA <=> Octanoyl-CoA + Acetyl-CoA. Octanoyl-CoA + Acetyl-CoA <=> CoA + 3-Oxodecanoyl-CoA (R03778, EC 2.3.1.16). Catalysed by acetyl-CoA acyltransferase: FHG68_06220.
Step 17: Octanoyl-CoA <=> trans-Oct-2-enoyl-CoA. Octanoyl-CoA + FAD <=> trans-Oct-2-enoyl-CoA + FADH2 (R03777, EC 1.3.8.7). Catalysed by acyl-CoA dehydrogenase: FHG68_11860, FHG68_15610, FHG68_16935, FHG68_18690.
Step 18: trans-Oct-2-enoyl-CoA <=> (S)-3-Hydroxyoctanoyl-CoA. Reaction R04746. No gene is listed for this step.
Step 19: (S)-3-Hydroxyoctanoyl-CoA <=> 3-Oxooctanoyl-CoA. Reaction R04745. No gene is listed for this step.
Step 20: 3-Oxooctanoyl-CoA <=> Hexanoyl-CoA + Acetyl-CoA. Hexanoyl-CoA + Acetyl-CoA <=> CoA + 3-Oxooctanoyl-CoA (R04747, EC 2.3.1.16). Catalysed by acetyl-CoA acyltransferase: FHG68_06220.
Step 21: Hexanoyl-CoA <=> trans-Hex-2-enoyl-CoA. Hexanoyl-CoA + FAD <=> trans-Hex-2-enoyl-CoA + FADH2 (R04751, EC 1.3.8.7). Catalysed by acyl-CoA dehydrogenase: FHG68_11860, FHG68_15610, FHG68_16935, FHG68_18690.
Step 22: trans-Hex-2-enoyl-CoA <=> (S)-Hydroxyhexanoyl-CoA. Reaction R04749. No gene is listed for this step.
Step 23: (S)-Hydroxyhexanoyl-CoA <=> 3-Oxohexanoyl-CoA. Reaction R04748. No gene is listed for this step.
Step 24: 3-Oxohexanoyl-CoA <=> Butanoyl-CoA + Acetyl-CoA. Acetyl-CoA + Butanoyl-CoA <=> CoA + 3-Oxohexanoyl-CoA (R01177, EC 2.3.1.16, 2.3.1.9). Catalysed by acetyl-CoA C-acetyltransferase: FHG68_15590, FHG68_18850; acetyl-CoA acyltransferase: FHG68_06220.
Step 25: Butanoyl-CoA <=> Crotonoyl-CoA. Butanoyl-CoA + FAD <=> FADH2 + Crotonoyl-CoA (R01175, EC 1.3.8.7). Catalysed by acyl-CoA dehydrogenase: FHG68_11860, FHG68_15610, FHG68_16935, FHG68_18690.
Step 26: Crotonoyl-CoA <=> (S)-3-Hydroxybutanoyl-CoA. (S)-3-Hydroxybutanoyl-CoA <=> Crotonoyl-CoA + H2O (R03026, EC 4.2.1.150). Catalysed by short-chain-enoyl-CoA hydratase: FHG68_10210, FHG68_14120.
Step 27: (S)-3-Hydroxybutanoyl-CoA <=> Acetoacetyl-CoA. Reaction R01975. No gene is listed for this step.
Step 28: Acetoacetyl-CoA <=> Acetyl-CoA. 2 Acetyl-CoA <=> CoA + Acetoacetyl-CoA (R00238, EC 2.3.1.16, 2.3.1.9). Catalysed by acetyl-CoA C-acetyltransferase: FHG68_15590, FHG68_18850; acetyl-CoA acyltransferase: FHG68_06220.

Reaction sequence 34 (genes listed for only part of it):
Step 1: GTP <=> Formamidopyrimidine nucleoside triphosphate. Reaction R00428 (folE), as in step 1 of reaction sequence 6.
Step 2: Formamidopyrimidine nucleoside triphosphate <=> 2,5-Diaminopyrimidine nucleoside triphosphate. Reaction R05046 (folE), as in step 2 of reaction sequence 6.
Step 3: 2,5-Diaminopyrimidine nucleoside triphosphate <=> 2,5-Diamino-6-(5'-triphosphoryl-3',4'-trihydroxy-2'-oxopentyl)-amino-4-oxopyrimidine. Reaction R05048 (folE), as in step 3 of reaction sequence 6.
Step 4: 2,5-Diamino-6-(5'-triphosphoryl-3',4'-trihydroxy-2'-oxopentyl)-amino-4-oxopyrimidine <=> 7,8-Dihydroneopterin 3'-triphosphate. Reaction R04639 (folE), as in step 4 of reaction sequence 6.
Step 5: 7,8-Dihydroneopterin 3'-triphosphate <=> Dihydroneopterin phosphate. Reaction R04638. No gene is listed for this step.
Step 6: Dihydroneopterin phosphate <=> 7,8-Dihydroneopterin. Reaction R04621. No gene is listed for this step.
* Alternative to steps 5-6: 7,8-Dihydroneopterin 3'-triphosphate <=> 7,8-Dihydroneopterin. 7,8-Dihydroneopterin 3'-triphosphate + 3 H2O <=> 7,8-Dihydroneopterin + 3 Orthophosphate (R04620, EC 3.1.3.1). Catalysed by alkaline phosphatase D: FHG68_18940.
Step 7: 7,8-Dihydroneopterin <=> 6-(Hydroxymethyl)-7,8-dihydropterin. Reaction R03504. No gene is listed for this step.
Step 8: 6-(Hydroxymethyl)-7,8-dihydropterin <=> 6-Hydroxymethyl-7,8-dihydropterin diphosphate. ATP + 6-(Hydroxymethyl)-7,8-dihydropterin <=> AMP + 6-Hydroxymethyl-7,8-dihydropterin diphosphate (R03503, EC 2.7.6.3). Catalysed by 2-amino-4-hydroxy-6-hydroxymethyldihydropteridine diphosphokinase: folK (FHG68_17530).
Step 9: From the product of step 7: 6-(Hydroxymethyl)-7,8-dihydropterin <=> Dihydropteroate. 6-(Hydroxymethyl)-7,8-dihydropterin + 4-Aminobenzoate <=> Dihydropteroate + H2O (R03066, EC 2.5.1.15). Catalysed by dihydropteroate synthase type 2: folP (FHG68_00245).
Step 10: From the product of step 8: 6-Hydroxymethyl-7,8-dihydropterin diphosphate <=> Dihydropteroate. 6-Hydroxymethyl-7,8-dihydropterin diphosphate + 4-Aminobenzoate <=> Diphosphate + Dihydropteroate (R03067, EC 2.5.1.15). Catalysed by dihydropteroate synthase type 2: folP.
Step 11: Dihydropteroate <=> Dihydrofolate. ATP + Dihydropteroate + L-Glutamate <=> ADP + Orthophosphate + Dihydrofolate (R02237, EC 6.3.2.12, 6.3.2.17). Catalysed by dihydrofolate synthase / folylpolyglutamate synthase: FHG68_14815.
Step 12: Dihydrofolate <=> Tetrahydrofolate. Reaction R00936 or R00939. No gene is listed for this step.

Reaction sequence 35 (genes listed for only part of it):
Step 1: 5-Phospho-alpha-D-ribose 1-diphosphate <=> 1-(5-Phospho-D-ribosyl)-ATP. 1-(5-Phospho-D-ribosyl)-ATP + Diphosphate <=> ATP + 5-Phospho-alpha-D-ribose 1-diphosphate (R01071, EC 2.4.2.17). Catalysed by ATP phosphoribosyltransferase: FHG68_13420; ATP phosphoribosyltransferase regulatory subunit: FHG68_02420.
Step 2: 1-(5-Phospho-D-ribosyl)-ATP <=> Phosphoribosyl-AMP. 1-(5-Phospho-D-ribosyl)-ATP + H2O <=> Phosphoribosyl-AMP + Diphosphate (R04035, EC 3.6.1.31). Catalysed by phosphoribosyl-ATP pyrophosphohydrolase: hisE (FHG68_16155).
Step 3: Phosphoribosyl-AMP <=> 5-(5-Phospho-D-ribosylaminoformimino)-1-(5-phosphoribosyl)-imidazole-4-carboxamide. Phosphoribosyl-AMP + H2O <=> 5-(5-Phospho-D-ribosylaminoformimino)-1-(5-phosphoribosyl)-imidazole-4-carboxamide (R04037, EC 3.5.4.19). Catalysed by phosphoribosyl-AMP cyclohydrolase: FHG68_03525.
Step 4: 5-(5-Phospho-D-ribosylaminoformimino)-1-(5-phosphoribosyl)-imidazole-4-carboxamide <=> N-(5'-Phospho-D-1'-ribulosylformimino)-5-amino-1-(5''-phospho-D-ribosyl)-4-imidazolecarboxamide (R04640, EC 5.3.1.16). Catalysed by phosphoribosylformimino-5-aminoimidazole carboxamide ribotide isomerase: hisA (FHG68_00540).
Step 5: N-(5'-Phospho-D-1'-ribulosylformimino)-5-amino-1-(5''-phospho-D-ribosyl)-4-imidazolecarboxamide <=> D-erythro-1-(Imidazol-4-yl)glycerol 3-phosphate. N-(5'-Phospho-D-1'-ribulosylformimino)-5-amino-1-(5''-phospho-D-ribosyl)-4-imidazolecarboxamide + L-Glutamine <=> D-erythro-1-(Imidazol-4-yl)glycerol 3-phosphate + 1-(5'-Phosphoribosyl)-5-amino-4-imidazolecarboxamide + L-Glutamate (R04558, EC 4.3.2.10). Catalysed by imidazole glycerol-phosphate synthase subunit HisF: hisF (FHG68_08455), hisF (FHG68_12745); imidazole glycerol-phosphate synthase subunit HisH: hisH (FHG68_00535), hisH (FHG68_08450).
Step 6: D-erythro-1-(Imidazol-4-yl)glycerol 3-phosphate <=> 3-(Imidazol-4-yl)-2-oxopropyl phosphate. D-erythro-1-(Imidazol-4-yl)glycerol 3-phosphate <=> 3-(Imidazol-4-yl)-2-oxopropyl phosphate + H2O (R03457, EC 4.2.1.19). Catalysed by imidazoleglycerol-phosphate dehydratase: hisB (FHG68_00530).
Step 7: 3-(Imidazol-4-yl)-2-oxopropyl phosphate <=> L-Histidinol phosphate. L-Histidinol phosphate + 2-Oxoglutarate <=> 3-(Imidazol-4-yl)-2-oxopropyl phosphate + L-Glutamate (R03243, EC 2.6.1.9). Catalysed by histidinol-phosphate aminotransferase: FHG68_14180.
Step 8: L-Histidinol phosphate <=> L-Histidinol. Reaction R03013. No gene is listed for this step.
Step 9: L-Histidinol <=> L-Histidinal. L-Histidinol + NAD+ <=> L-Histidinal + NADH + H+ (R03012, EC 1.1.1.23). Catalysed by histidinol dehydrogenase: hisD (FHG68_12790).
Step 10: L-Histidinal <=> L-Histidine. L-Histidinal + H2O + NAD+ <=> L-Histidine + NADH + H+ (R01163, EC 1.1.1.23). Catalysed by histidinol dehydrogenase: hisD.

Reaction sequence 36 (genes listed for only part of it):
Step 1: UDP-N-acetyl-alpha-D-glucosamine <=> UDP-3-O-(3-hydroxytetradecanoyl)-N-acetylglucosamine. (3R)-3-Hydroxytetradecanoyl-[acyl-carrier protein] + UDP-N-acetyl-alpha-D-glucosamine <=> Acyl-carrier protein + UDP-3-O-(3-hydroxytetradecanoyl)-N-acetylglucosamine (R04567, EC 2.3.1.129). Catalysed by UDP-N-acetylglucosamine acyltransferase: lpxA (FHG68_03245).
Step 2: UDP-3-O-(3-hydroxytetradecanoyl)-N-acetylglucosamine <=> UDP-3-O-(3-hydroxytetradecanoyl)-D-glucosamine. UDP-3-O-(3-hydroxytetradecanoyl)-N-acetylglucosamine + H2O <=> UDP-3-O-(3-hydroxytetradecanoyl)-D-glucosamine + Acetate (R04587, EC 3.5.1.108). Catalysed by UDP-3-O-[3-hydroxymyristoyl] N-acetylglucosamine deacetylase: FHG68_10400.
Step 3: UDP-3-O-(3-hydroxytetradecanoyl)-D-glucosamine <=> UDP-2,3-bis(3-hydroxytetradecanoyl)glucosamine. UDP-3-O-(3-hydroxytetradecanoyl)-D-glucosamine + (3R)-3-Hydroxytetradecanoyl-[acyl-carrier protein] <=> UDP-2,3-bis(3-hydroxytetradecanoyl)glucosamine + Acyl-carrier protein (R04550, EC 2.3.1.191). Catalysed by UDP-3-O-[3-hydroxymyristoyl] glucosamine N-acyltransferase: lpxD (FHG68_16310), lpxD (FHG68_19250).
Step 4: UDP-2,3-bis(3-hydroxytetradecanoyl)glucosamine <=> Lipid X. UDP-2,3-bis(3-hydroxytetradecanoyl)glucosamine + H2O <=> UMP + Lipid X (R04549, EC 3.6.1.54). Catalysed by UDP-2,3-diacylglucosamine hydrolase: FHG68_14545.
Step 5: UDP-2,3-bis(3-hydroxytetradecanoyl)glucosamine + Lipid X <=> Lipid A disaccharide. UDP-2,3-bis(3-hydroxytetradecanoyl)glucosamine + Lipid X <=> UDP + Lipid A disaccharide (R04606, EC 2.4.1.182). Catalysed by lipid-A-disaccharide synthase: lpxB (FHG68_14550).
Step 6: Lipid A disaccharide <=> 2,3,2'3'-Tetrakis(3-hydroxytetradecanoyl)-D-glucosaminyl-1,6-beta-D-glucosamine 1,4'-bisphosphate. ATP + Lipid A disaccharide <=> ADP + 2,3,2'3'-Tetrakis(3-hydroxytetradecanoyl)-D-glucosaminyl-1,6-beta-D-glucosamine 1,4'-bisphosphate (R04657, EC 2.7.1.130). Catalysed by tetraacyldisaccharide 4'-kinase: lpxK (FHG68_02375).
Step 7: 2,3,2'3'-Tetrakis(3-hydroxytetradecanoyl)-D-glucosaminyl-1,6-beta-D-glucosamine 1,4'-bisphosphate <=> 3-Deoxy-D-manno-octulosonyl-lipid IV(A). 2,3,2'3'-Tetrakis(3-hydroxytetradecanoyl)-D-glucosaminyl-1,6-beta-D-glucosamine 1,4'-bisphosphate + CMP-3-deoxy-D-manno-octulosonate <=> 3-Deoxy-D-manno-octulosonyl-lipid IV(A) + CMP (R04658, EC 2.4.99.12). Catalysed by 3-deoxy-D-manno-octulosonic-acid transferase: FHG68_13185.
Step 8: 3-Deoxy-D-manno-octulosonyl-lipid IV(A) <=> KDO2-lipid IVA. 3-Deoxy-D-manno-octulosonyl-lipid IV(A) + CMP-3-deoxy-D-manno-octulosonate <=> KDO2-lipid IVA + CMP (R05074, EC 2.4.99.13). Catalysed by 3-deoxy-D-manno-octulosonic-acid transferase: FHG68_13185.
Step 9: KDO2-lipid IVA <=> Lauroyl-KDO2-lipid IV(A). Dodecanoyl-[acyl-carrier protein] + KDO2-lipid IVA <=> Lauroyl-KDO2-lipid IV(A) + Acyl-carrier protein (R05146, EC 2.3.1.241). Catalysed by Kdo2-lipid IVA lauroyltransferase/acyltransferase: FHG68_02475.
Step 10: Lauroyl-KDO2-lipid IV(A) <=> KDO2-lipid A. Reaction R05075. No gene is listed for this step.

Reaction sequence 37 (genes listed for only part of it):
Step 1: alpha-D-Glucose <=> alpha-D-Glucose 6-phosphate. Reaction R01786 (FHG68_13905), as in step 1 of reaction sequence 28.
Step 2: alpha-D-Glucose 6-phosphate <=> D-Fructose 6-phosphate (R13199, EC 5.3.1.9). Catalysed by glucose-6-phosphate isomerase: FHG68_15475.
Step 3: D-Fructose 6-phosphate <=> D-Fructose 1,6-bisphosphate. Reaction R00756 or R05805. No gene is listed for this step.
Step 4: D-Fructose 1,6-bisphosphate <=> Glycerone phosphate + D-Glyceraldehyde 3-phosphate. Reaction R01068 (FHG68_08110), as in step 7 of reaction sequence 5.
Step 5: Glycerone phosphate <=> D-Glyceraldehyde 3-phosphate. Reaction R01015 (FHG68_08780), as in step 6 of reaction sequence 5.
Step 6: D-Glyceraldehyde 3-phosphate <=> 3-Phospho-D-glyceroyl phosphate. Reaction R01061 (gap), as in step 5 of reaction sequence 5.
Step 7: 3-Phospho-D-glyceroyl phosphate <=> 3-Phospho-D-glycerate. Reaction R01512 (FHG68_08800), as in step 4 of reaction sequence 5.
Step 8: 3-Phospho-D-glycerate <=> 2-Phospho-D-glycerate. Reaction R01518 (FHG68_00965), as in step 3 of reaction sequence 5.
Step 9: 2-Phospho-D-glycerate <=> Phosphoenolpyruvate. Reaction R00658 (FHG68_11765), as in step 2 of reaction sequence 5.
Step 10: Phosphoenolpyruvate <=> Pyruvate. ATP + Pyruvate <=> ADP + Phosphoenolpyruvate (R00200, EC 2.7.1.40). Catalysed by pyruvate kinase: pyk (FHG68_14595), pyk (FHG68_20755).

Reaction sequence 38 (genes listed for only part of it):
Step 1: L-Glutamate <=> L-Glutamyl-tRNA(Glu). tRNA(Glu) + L-Glutamate + ATP <=> L-Glutamyl-tRNA(Glu) + Diphosphate + AMP (R05578, EC 6.1.1.24). Catalysed by nondiscriminating glutamyl-tRNA synthetase: FHG68_18445.
Step 2: L-Glutamyl-tRNA(Glu) <=> (S)-4-Amino-5-oxopentanoate. L-Glutamyl-tRNA(Glu) + NADPH + H+ <=> (S)-4-Amino-5-oxopentanoate + tRNA(Glu) + NADP+ (R04109, EC 1.2.1.70). Catalysed by glutamyl-tRNA reductase: FHG68_19500.
Step 3: (S)-4-Amino-5-oxopentanoate <=> 5-Aminolevulinate. 5-Aminolevulinate <=> (S)-4-Amino-5-oxopentanoate (R02272, EC 5.4.3.8). Catalysed by glutamate-1-semialdehyde 2,1-aminomutase: FHG68_19515.
Step 4: 5-Aminolevulinate <=> Porphobilinogen. 2 5-Aminolevulinate <=> Porphobilinogen + 2 H2O (R00036, EC 4.2.1.24). Catalysed by porphobilinogen synthase: hemB (FHG68_19510).
Step 5: Porphobilinogen <=> Hydroxymethylbilane. 4 Porphobilinogen + H2O <=> Hydroxymethylbilane + 4 Ammonia (R00084, EC 2.5.1.61). Catalysed by hydroxymethylbilane synthase: FHG68_19505.
Step 6: Hydroxymethylbilane <=> Uroporphyrinogen III. Reaction R03165. No gene is listed for this step.
Step 7: Uroporphyrinogen III <=> Coproporphyrinogen III. Uroporphyrinogen III <=> Coproporphyrinogen III + 4 CO2 (R03197, EC 4.1.1.37). Catalysed by uroporphyrinogen decarboxylase: FHG68_19530.
Step 8: Coproporphyrinogen III <=> Protoporphyrinogen IX. Coproporphyrinogen III + 2 S-Adenosyl-L-methionine <=> Protoporphyrinogen IX + 2 CO2 + 2 L-Methionine + 2 5'-Deoxyadenosine (R06895, EC 1.3.98.3). Catalysed by oxygen-independent coproporphyrinogen III oxidase: hemN (FHG68_19535).
Step 9: Protoporphyrinogen IX <=> Protoporphyrin. Protoporphyrinogen IX + 3 Oxygen <=> Protoporphyrin + 3 Hydrogen peroxide (R03222, EC 1.3.3.4). Catalysed by protoporphyrinogen/coproporphyrinogen III oxidase: hemG (FHG68_19545).
Step 10: Protoporphyrin <=> Heme. Protoporphyrin + Fe2+ <=> Heme + 2 H+ (R00310, EC 4.98.1.1). Catalysed by protoporphyrin/coproporphyrin ferrochelatase: hemH (FHG68_19550).

Reaction sequence 39 (genes listed for only part of it):
Step 1: GTP <=> 2,5-Diamino-6-(5-phospho-D-ribosylamino)pyrimidin-4(3H)-one. GTP + 4 H2O <=> Formate + 2,5-Diamino-6-(5-phospho-D-ribosylamino)pyrimidin-4(3H)-one + 2 Orthophosphate (R00425, EC 3.5.4.25). Catalysed by 3,4-dihydroxy 2-butanone 4-phosphate synthase / GTP cyclohydrolase II: FHG68_13745.
Step 2: 2,5-Diamino-6-(5-phospho-D-ribosylamino)pyrimidin-4(3H)-one <=> 5-Amino-6-(5'-phosphoribosylamino)uracil. 2,5-Diamino-6-(5-phospho-D-ribosylamino)pyrimidin-4(3H)-one + H2O <=> 5-Amino-6-(5'-phosphoribosylamino)uracil + Ammonia (R03459, EC 3.5.4.26). Catalysed by diaminohydroxyphosphoribosylaminopyrimidine deaminase / 5-amino-6-(5-phosphoribosylamino)uracil reductase: FHG68_13760.
Step 3: 5-Amino-6-(5'-phosphoribosylamino)uracil <=> 5-Amino-6-(5'-phospho-D-ribitylamino)uracil. 5-Amino-6-(5'-phospho-D-ribitylamino)uracil + NADP+ <=> 5-Amino-6-(5'-phosphoribosylamino)uracil + NADPH + H+ (R03458, EC 1.1.1.193). Catalysed by diaminohydroxyphosphoribosylaminopyrimidine deaminase / 5-amino-6-(5-phosphoribosylamino)uracil reductase: FHG68_13760.
Step 4: 5-Amino-6-(5'-phospho-D-ribitylamino)uracil <=> 5-Amino-6-(1-D-ribitylamino)uracil. Reaction R07280. No gene is listed for this step.
Step 5: New starting compound: D-Ribulose 5-phosphate <=> L-3,4-Dihydroxybutan-2-one 4-phosphate. D-Ribulose 5-phosphate <=> L-3,4-Dihydroxybutan-2-one 4-phosphate + Formate (R07281, EC 4.1.99.12). Catalysed by 3,4-dihydroxy 2-butanone 4-phosphate synthase / GTP cyclohydrolase II: FHG68_13745.
Step 6: 5-Amino-6-(1-D-ribitylamino)uracil + L-3,4-Dihydroxybutan-2-one 4-phosphate <=> 6,7-Dimethyl-8-(D-ribityl)lumazine. 5-Amino-6-(1-D-ribitylamino)uracil + L-3,4-Dihydroxybutan-2-one 4-phosphate <=> 6,7-Dimethyl-8-(D-ribityl)lumazine + 2 H2O + Orthophosphate (R04457, EC 2.5.1.78). Catalysed by 6,7-dimethyl-8-ribityllumazine synthase: FHG68_17010.
Step 7: 6,7-Dimethyl-8-(D-ribityl)lumazine <=> Riboflavin. 2 6,7-Dimethyl-8-(D-ribityl)lumazine <=> Riboflavin + 5-Amino-6-(1-D-ribitylamino)uracil (R00066, EC 2.5.1.9). Catalysed by riboflavin synthase: FHG68_13755.
Step 8: Riboflavin <=> FMN. ATP + Riboflavin <=> ADP + FMN (R00549, EC 2.7.1.26). Catalysed by riboflavin kinase / FMN adenylyltransferase: FHG68_03585.
Step 9: FMN <=> FAD. ATP + FMN <=> Diphosphate + FAD (R00161, EC 2.7.7.2). Catalysed by riboflavin kinase / FMN adenylyltransferase: FHG68_03585.

Reaction sequence 40:
Step 1: ADP <=> dADP. dADP + Thioredoxin disulfide + H2O <=> Thioredoxin + ADP (R02017, EC 1.17.4.1). Catalysed by ribonucleoside-diphosphate reductase alpha chain: FHG68_10625.
Step 2: dADP <=> dATP. ATP + dADP <=> ADP + dATP (R01137, EC 2.7.4.6). Catalysed by nucleoside-diphosphate kinase: FHG68_00845.
Step 3: New starting compound: GDP <=> dGDP. dGDP + Thioredoxin disulfide + H2O <=> GDP + Thioredoxin (R02019, EC 1.17.4.1). Catalysed by ribonucleoside-diphosphate reductase alpha chain: FHG68_10625.
Step 4: dGDP <=> dGTP. ATP + dGDP <=> ADP + dGTP (R01857, EC 2.7.4.6). Catalysed by nucleoside-diphosphate kinase: FHG68_00845.
Step 5: New starting compound: CDP <=> dCDP. dCDP + Thioredoxin disulfide + H2O <=> Thioredoxin + CDP (R02024, EC 1.17.4.1). Catalysed by ribonucleoside-diphosphate reductase alpha chain: FHG68_10625.
Step 6: dCDP <=> dCTP. ATP + dCDP <=> ADP + dCTP (R02326, EC 2.7.4.6). Catalysed by nucleoside-diphosphate kinase: FHG68_00845.
Step 7: New starting compound: UDP <=> dUDP. dUDP + Thioredoxin disulfide + H2O <=> Thioredoxin + UDP (R02018, EC 1.17.4.1). Catalysed by ribonucleoside-diphosphate reductase alpha chain: FHG68_10625.
Step 8: dUDP <=> dUTP. ATP + dUDP <=> ADP + dUTP (R02331, EC 2.7.4.6). Catalysed by nucleoside-diphosphate kinase: FHG68_00845.

Reaction sequence 41 (genes listed for only part of it):
Step 1: L-Methionine <=> S-Adenosyl-L-methionine. Orthophosphate + Diphosphate + S-Adenosyl-L-methionine <=> ATP + L-Methionine + H2O (R00177, EC 2.5.1.6). Catalysed by S-adenosylmethionine synthetase: FHG68_12670.
Step 2: S-Adenosyl-L-methionine <=> S-Adenosylmethioninamine. S-Adenosyl-L-methionine + H+ <=> S-Adenosylmethioninamine + CO2 (R00178, EC 4.1.1.50). Catalysed by S-adenosylmethionine decarboxylase: FHG68_20635.
Step 3: S-Adenosylmethioninamine <=> 5'-Methylthioadenosine. S-Adenosylmethioninamine + Putrescine <=> 5'-Methylthioadenosine + Spermidine (R01920, EC 2.5.1.16). Catalysed by spermidine synthase: FHG68_16610, speE (FHG68_20625).
Step 4: 5'-Methylthioadenosine <=> 5-Methylthio-D-ribose. Reaction R01401. No gene is listed for this step.
Step 5: 5-Methylthio-D-ribose <=> S-Methyl-5-thio-D-ribose 1-phosphate. Reaction R04143. No gene is listed for this step.
* Alternative to steps 4-5: 5'-Methylthioadenosine <=> S-Methyl-5-thio-D-ribose 1-phosphate. 5'-Methylthioadenosine + Orthophosphate <=> Adenine + S-Methyl-5-thio-D-ribose 1-phosphate (R01402, EC 2.4.2.28). Catalysed by 5'-methylthioadenosine phosphorylase: mtnP (FHG68_18950); purine-nucleoside/S-methyl-5'-thioadenosine phosphorylase / adenosine deaminase: FHG68_09505.
Step 6: S-Methyl-5-thio-D-ribose 1-phosphate <=> S-Methyl-5-thio-D-ribulose 1-phosphate (R04420, EC 5.3.1.23). Catalysed by methylthioribose-1-phosphate isomerase: mtnA (FHG68_06080).
Step 7: S-Methyl-5-thio-D-ribulose 1-phosphate <=> 2,3-Diketo-5-methylthiopentyl-1-phosphate. S-Methyl-5-thio-D-ribulose 1-phosphate <=> 2,3-Diketo-5-methylthiopentyl-1-phosphate + H2O (R07392, EC 4.2.1.109). Catalysed by methylthioribulose-1-phosphate dehydratase: mtnB (FHG68_20575).
Step 8: 2,3-Diketo-5-methylthiopentyl-1-phosphate <=> 2-Hydroxy-3-keto-5-methylthiopentenyl-1-phosphate. Reaction R07393. No gene is listed for this step.
Step 9: 2-Hydroxy-3-keto-5-methylthiopentenyl-1-phosphate <=> 1,2-Dihydroxy-5-(methylthio)pent-1-en-3-one. Reaction R07394. No gene is listed for this step.
* Alternative to steps 8-9: 2,3-Diketo-5-methylthiopentyl-1-phosphate <=> 1,2-Dihydroxy-5-(methylthio)pent-1-en-3-one. 2,3-Diketo-5-methylthiopentyl-1-phosphate + H2O <=> 1,2-Dihydroxy-5-(methylthio)pent-1-en-3-one + Orthophosphate (R07395, EC 3.1.3.77). Catalysed by enolase-phosphatase E1: mtnC (FHG68_14020).
Step 10: 1,2-Dihydroxy-5-(methylthio)pent-1-en-3-one <=> 4-Methylthio-2-oxobutanoic acid. 1,2-Dihydroxy-5-(methylthio)pent-1-en-3-one + Oxygen <=> 4-Methylthio-2-oxobutanoic acid + Formate (R07364, EC 1.13.11.54). Catalysed by 1,2-dihydroxy-3-keto-5-methylthiopentene dioxygenase: FHG68_20580.
Step 11: 4-Methylthio-2-oxobutanoic acid => L-Methionine. Reaction R07396 or R12507. No gene is listed for this step.

Reaction sequence 42 (genes listed for only part of it):
Step 1: beta-D-Glucose 6-phosphate <=> D-Glucono-1,5-lactone 6-phosphate. Reaction R02736 or R10907. No gene is listed for this step.
Step 2: D-Glucono-1,5-lactone 6-phosphate <=> 6-Phospho-D-gluconate. D-Glucono-1,5-lactone 6-phosphate + H2O <=> 6-Phospho-D-gluconate (R02035, EC 3.1.1.31). Catalysed by 6-phosphogluconolactonase: pgl (FHG68_08360).
Step 3: 6-Phospho-D-gluconate <=> D-Ribulose 5-phosphate. Reaction R01528 or R10221. No gene is listed for this step.
Step 4: D-Ribulose 5-phosphate <=> D-Xylulose 5-phosphate. Reaction R01529 (rpe), as in step 4 of reaction sequence 14.
Step 5: From the product of step 3: D-Ribulose 5-phosphate <=> D-Ribose 5-phosphate. Reaction R01056 (rpiB), as in step 5 of reaction sequence 14.

This pathway is Metabolic pathways - Leptospira weilii.
KEGG pathway lwl01100
